Aromatic Compound degradation in an organism or community that the file does not name
Subsystem of SRR9220207.asm1 (Gibbons-Lab/2021_microbiome_course_data), a genome-scale metabolic model of an organism or community that the file does not name. It holds 6 reactions and 2 genes.
The model file names no subsystems; reactions are grouped by the subsystem or pathway that their identifiers have in BiGG, VMH, KEGG or MetaCyc, so a group may be only a fragment of its pathway.

1. Benzoate CoA ligase (BCOALIG), EC 6.2.1.25
   ATP + Benzoate + CoA + 4 H+ => AMP + Benzoyl-CoA + Diphosphate  (cytosol)

2. Benzoylsuccinyl-CoA thiolase (BSCT)
   CoA + 4 H+ + O-Succinylbenzoyl-CoA <=> Benzoyl-CoA + Succinyl-CoA  (cytosol)

3. Succinyl:4-hydroxybenzoate CoA transferase (SUCBZT2)
   4-Hydroxybenzoate + Succinyl-CoA <=> 4 hydroxybenoyl CoA + Succinate  (cytosol)

4. 4-hydroxybenzoate--coenzyme A ligase (BCOALIG2), EC 6.2.1.27
   4-Hydroxybenzoate + ATP + CoA => 4 hydroxybenoyl CoA + AMP + Diphosphate  (cytosol)

5. Benzylsuccinate synthase (BZSS), EC 4.1.99.11
   Fumarate + Toluene <=> Benzylsuccinate  (cytosol)
   Genes: k141_158_36

6. 2-[hydroxy(phenyl)methyl]-succinyl-CoA dehydrogenase (HMPSCD)
   (Hydroxymethylphenyl)succinyl-CoA + NAD+ <=> H+ + NADH + O-Succinylbenzoyl-CoA  (cytosol)
   Genes: k141_125_18